Prevotella_pallens_ATCC_700821 (opencobra/cobratoolbox): Fatty acid oxidation
Organism: Prevotella pallens ATCC 700821
3 reactions and 4 genes.

- Acetyl-CoA + ATP + Bicarbonate => ADP + H+ + Malonyl-CoA + phosphate in the cytosol. Acetyl Coenzyme A Carboxylase (EC 6.4.1.2), encoded by g.28900.CDS.1149.
- acyl carrier protein + Malonyl-CoA <=> CoA + Malonyl-[acyl-carrier protein] in the cytosol. Malonyl Coenzyme A-Acp Transacylase (EC 2.3.1.-, 2.3.1.0, 2.3.1.39), encoded by g.28900.CDS.1533.
- acyl carrier protein + Acetyl-CoA <=> Acetyl-ACP + CoA in the cytosol. Acetyl Coenzyme A Acp Transacylase (EC 2.3.1.-, 2.3.1.179, 2.3.1.180), encoded by g.28900.CDS.334 and g.28900.CDS.382.